One subsystem of Bilophila wadsworthia 3_1_6 (Venkateshwaran-32/microbiome_butyrate_production_research-), a genome-scale metabolic model of Bilophila wadsworthia 3_1_6: 9 reactions and 8 genes.

reaction | equation | compartment | EC | gene rule | PMID
Acetyl Coenzyme A C-Acetyltransferase | 2 Acetyl-CoA <-> Acetoacetyl-CoA + CoA | cytoplasm | 2.3.1.9 | 563192.3.peg.43 or 563192.3.peg.43 | -
anthranilate synthase | chorismate + L-glutamine -> anthranilate + L-glutamate(1-) + H+ + pyruvate | cytoplasm | 4.1.3.27 | 563192.3.peg.3541 and 563192.3.peg.3542 | -
anthranilate phosphoribosyltransferase | anthranilate + 5-Phospho-alpha-D-ribose 1-diphosphate -> Diphosphate + N-(5-Phospho-D-ribosyl)anthranilate | cytoplasm | 2.4.2.18 | 563192.3.peg.3541 | -
phosphoribosylanthranilate isomerase | N-(5-Phospho-D-ribosyl)anthranilate <-> 1-(2-Carboxyphenylamino)-1-deoxy-D-ribulose 5-phosphate | cytoplasm | 5.3.1.24 | 563192.3.peg.3539 | -
indole-3-glycerol-phosphate synthase | 1-(2-Carboxyphenylamino)-1-deoxy-D-ribulose 5-phosphate + H+ -> C-(3-Indolyl)-glycerol 3-phosphate + CO2 + H2O | cytoplasm | 4.1.1.48 | 563192.3.peg.3540 | -
tryptophan synthase (indoleglycerol phosphate) | C-(3-Indolyl)-glycerol 3-phosphate + L-serine -> Glyceraldehyde 3-phosphate + H2O + L-tryptophan | cytoplasm | 4.2.1.20 | 563192.3.peg.2189 or (563192.3.peg.3537 and 563192.3.peg.3538) | -
tryptophan synthase (indoleglycerol phosphate) | C-(3-Indolyl)-glycerol 3-phosphate -> Glyceraldehyde 3-phosphate + Indole | cytoplasm | 4.1.2.8, 4.2.1.20 | 563192.3.peg.2189 or (563192.3.peg.3537 and 563192.3.peg.3538) | -
tryptophan synthase (indole) | Indole + L-serine -> H2O + L-tryptophan | cytoplasm | 4.2.1.122, 4.2.1.20 | 563192.3.peg.2189 or (563192.3.peg.3537 and 563192.3.peg.3538) | -
anthranilate synthase 2 | chorismate + Ammonium -> anthranilate + H2O + H+ + pyruvate | cytoplasm | 4.1.3.27 | 563192.3.peg.3541 and 563192.3.peg.3542 | -

Subsystem: Tryptophan metabolism